Phenylalanine, tyrosine and tryptophan biosynthesis in Arthromitus sp. (strain SFB-mouse-Japan)
Subsystem of Path2Models BMID000000141812, a genome-scale metabolic model of Arthromitus sp. (strain SFB-mouse-Japan). It holds 16 reactions and 8 genes.
The model assigns no subsystems; reactions are grouped by the KEGG pathway of their KEGG reaction, so a group may be only a fragment of its pathway. Arrows are two-way because the pipeline did not curate directions.

reaction | equation | compartment | EC | gene rule | PMID
MNXR32524_i: L-tyrosine:2-oxoglutarate aminotransferase | 2-oxoglutarate + L-tyrosine zwitterion <-> 3-(4-hydroxyphenyl)pyruvate + L-glutamate | intracellular | 2.6.1.1, 2.6.1.5, 2.6.1.57, 2.6.1.9 | SFBM_0761 | -
MNXR14134_i: L-Tyrosine:oxygen oxidoreductase (deaminating) | H(+) + H2O + dioxygen + L-tyrosine zwitterion <-> H(+) + NH4(+) + 3-(4-hydroxyphenyl)pyruvate + hydrogen peroxide | intracellular | 1.4.3.2 | SFBM_0761 | -
MNXR18726_i: L-tyrosine:pyruvate aminotransferase | pyruvate + L-tyrosine zwitterion <-> 3-(4-hydroxyphenyl)pyruvate + L-alanine zwitterion | intracellular | 2.6.1.58 | SFBM_0761 | -
MNXR8072_i: L-phenylalanine:pyruvate aminotransferase | pyruvate + L-phenylalanine <-> keto-phenylpyruvate + L-alanine zwitterion | intracellular | 2.6.1.58 | SFBM_0761 | -
MNXR32168_i: L-Phenylalanine:2-oxoglutarate aminotransferase | 2-oxoglutarate + L-phenylalanine <-> keto-phenylpyruvate + L-glutamate | intracellular | 2.6.1.1, 2.6.1.24, 2.6.1.42, 2.6.1.5, 2.6.1.57, 2.6.1.58, 2.6.1.60, 2.6.1.7, 2.6.1.9 | SFBM_0761 | -
MNXR7121_i: L-phenylalanine:NAD+ oxidoreductase (deaminating) | H2O + NAD(+) + L-phenylalanine <-> H(+) + NADH(2-) + NH4(+) + keto-phenylpyruvate | intracellular | 1.4.1.20, 1.4.1.9 | SFBM_0761 | -
MNXR56274_i: shikimate:NAD+ 3-oxidoreductase | H(+) + NADH(2-) + 3-Dehydroshikimate <-> shikimate + NAD(+) | intracellular | 1.1.1.-, 1.1.1.25, 1.1.1.282 | SFBM_0198 | -
MNXR4842_i: ATP:shikimate 3-phosphotransferase | H(+) + 3-phosphoshikimate + ADP <-> ATP + shikimate | intracellular | 2.7.1.71 | SFBM_0200 | -
MNXR55917_i: Shikimate:NADP+ 3-oxidoreductase | H(+) + NADPH + 3-Dehydroshikimate <-> NADP(+) + shikimate | intracellular | 1.1.1.25, 1.1.1.282 | SFBM_0198 | -
MNXR59365_i: Shikimate:pyrroloquinoline-quinone 3-oxidoreductase | 3-Dehydroshikimate + pyrroloquinoline quinol(3-) <-> pyrroloquinoline quinone + shikimate | intracellular | 1.1.5.8, 1.1.99.25 | SFBM_0198 | -
MNXR10200_i: L-Phenylalanine:oxygen oxidoreductase (deaminating) | H2O + dioxygen + L-phenylalanine <-> NH4(+) + keto-phenylpyruvate + hydrogen peroxide | intracellular | 1.4.3.2 | SFBM_0761 | -
MNXR1486_i: Phosphoenolpyruvate:D-erythrose-4-phosphate C-(1-carboxyvinyl)transferase (phosphate hydrolysing, 2-carboxy-2-oxoethyl-forming) | H2O + D-erythrose 4-phosphate(2-) + phosphoenolpyruvate <-> 7-phospho-2-dehydro-3-deoxy-D-arabino-heptonate + phosphate | intracellular | 2.5.1.54, 4.1.2.15 | SFBM_1204 | -
MNXR1594_i: 2-Dehydro-3-deoxy-D-arabino-heptonate 7-phosphate phosphate-lyase (cyclyzing) | (-)-3-dehydroquinate + phosphate <-> 7-phospho-2-dehydro-3-deoxy-D-arabino-heptonate | intracellular | 4.2.3.4, 4.6.1.3 | SFBM_1201 | -
MNXR1160_i: 5-O-(1-Carboxyvinyl)-3-phosphoshikimate phosphate-lyase (chorismate-forming) | chorismate(2-) + phosphate <-> 5-O-(1-carboxylatovinyl)-3-phosphonatoshikimate | intracellular | 4.2.3.5 | SFBM_1202 | -
MNXR4464_i: Phosphoenolpyruvate:3-phosphoshikimate 5-O-(1-carboxyvinyl)-transferase | 3-phosphoshikimate + phosphoenolpyruvate <-> 5-O-(1-carboxylatovinyl)-3-phosphonatoshikimate + phosphate | intracellular | 2.5.1.19 | SFBM_1203 | -
MNXR55233_i: 3-Dehydroquinate hydro-lyase | H2O + 3-Dehydroshikimate <-> (-)-3-dehydroquinate | intracellular | 4.2.1.10 | SFBM_0199 | -

Genes: SFBM_0761, SFBM_1204, SFBM_1202, SFBM_1203, SFBM_0200, SFBM_0198, SFBM_0199, SFBM_1201